bin6_SPAdes_re-assembly_contigs.fa_assembly.RAST.mdl (vicru93/Community-scale-metabolic-modelling-in-AD): Pantothenate and CoA biosynthesis
Organism: an organism or community that the file does not name
12 reactions and 7 genes.
The model file names no subsystems; reactions are grouped by the subsystem or pathway that their identifiers have in BiGG, VMH, KEGG or MetaCyc, so a group may be only a fragment of its pathway.

reaction | equation | compartment | EC | gene rule | PMID
rxn12510_c0: ATP:pantothenate 4'-phosphotransferase | ATP + PAN → ADP + H+ + 4-phosphopantothenate | cytosol | 2.7.1.33 | bin6_SPAdes_re-assembly_contigs.fa_assembly.RAST.CDS.206_mRNA and bin6_SPAdes_re-assembly_contigs.fa_assembly.RAST.CDS.206 | -
rxn09177_c0: (R)-4'-Phosphopantothenate:L-cysteine ligase | CTP + L-Cysteine + 4-phosphopantothenate → PPi + CMP + 2 H+ + (R)-4'-Phosphopantothenoyl-L-cysteine | cytosol | 6.3.2.5 | bin6_SPAdes_re-assembly_contigs.fa_assembly.RAST.CDS.564 | -
rxn02341_c0: N-[(R)-4'-Phosphopantothenoyl]-L-cysteine carboxy-lyase | H+ + (R)-4'-Phosphopantothenoyl-L-cysteine → CO2 + Phosphopantetheine | cytosol | 4.1.1.36 | bin6_SPAdes_re-assembly_contigs.fa_assembly.RAST.CDS.564 | -
rxn02175_c0: ATP:pantetheine-4'-phosphate adenylyltransferase | ATP + Phosphopantetheine → PPi + Dephospho-CoA | cytosol | 2.7.7.3 | bin6_SPAdes_re-assembly_contigs.fa_assembly.RAST.CDS.2561_mRNA and bin6_SPAdes_re-assembly_contigs.fa_assembly.RAST.CDS.2561 | -
rxn12512_c0: (R)-4'-Phosphopantothenate:L-cysteine ligase | ATP + L-Cysteine + 4-phosphopantothenate → PPi + AMP + 2 H+ + (R)-4'-Phosphopantothenoyl-L-cysteine | cytosol | 6.3.2.51, 6.3.2.5 | bin6_SPAdes_re-assembly_contigs.fa_assembly.RAST.CDS.564 | -
rxn03047_c0: ATP:pantothenate 4'-phosphotransferase | ATP + N-Pantothenoylcysteine → ADP + H+ + (R)-4'-Phosphopantothenoyl-L-cysteine | cytosol | 2.7.1.33 | bin6_SPAdes_re-assembly_contigs.fa_assembly.RAST.CDS.206_mRNA and bin6_SPAdes_re-assembly_contigs.fa_assembly.RAST.CDS.206 | -
rxn02128_c0: ATP:pantothenate 4'-phosphotransferase | ATP + Pantetheine → ADP + H+ + Phosphopantetheine | cytosol | 2.7.1.33, 2.7.1.34 | bin6_SPAdes_re-assembly_contigs.fa_assembly.RAST.CDS.206_mRNA and bin6_SPAdes_re-assembly_contigs.fa_assembly.RAST.CDS.206 | -
rxn00003_c0: pyruvate:pyruvate acetaldehydetransferase (decarboxylating) | 2 Pyruvate + H+ → ALCTT + CO2 | cytosol | 2.2.1.6 | - | -
rxn02186_c0: 2,3-Dihydroxy-3-methylbutanoate:NADP+ oxidoreductase (isomerizing) | NADPH + H+ + ALCTT → NADP + 2,3-Dihydroxy-isovalerate | cytosol | 1.1.1.86 | - | -
rxn00898_c0: 2,3-Dihydroxy-3-methylbutanoate hydro-lyase | 2,3-Dihydroxy-isovalerate → H2O + 3-Methyl-2-oxobutanoate | cytosol | 4.2.1.9 | - | -
rxn00912_c0: 5,10-Methylenetetrahydrofolate:3-methyl-2-oxobutanoate hydroxymethyltransferase | H2O + 3-Methyl-2-oxobutanoate + 5-10-Methylenetetrahydrofolate ⇌ Tetrahydrofolate + 2-Dehydropantoate | cytosol | 2.1.2.11 | bin6_SPAdes_re-assembly_contigs.fa_assembly.RAST.CDS.2545_mRNA and bin6_SPAdes_re-assembly_contigs.fa_assembly.RAST.CDS.2545 | -
rxn06023_c0: CoA:apo-[acyl-carrier-protein] pantetheinephosphotransferase | CoA + apo-ACP → Adenosine 3-5-bisphosphate + ACP | cytosol | 2.7.8.-, 2.7.8.7 | - | -

Genes: bin6_SPAdes_re-assembly_contigs.fa_assembly.RAST.CDS.564, bin6_SPAdes_re-assembly_contigs.fa_assembly.RAST.CDS.2561_mRNA, bin6_SPAdes_re-assembly_contigs.fa_assembly.RAST.CDS.2561, bin6_SPAdes_re-assembly_contigs.fa_assembly.RAST.CDS.206_mRNA, bin6_SPAdes_re-assembly_contigs.fa_assembly.RAST.CDS.206, bin6_SPAdes_re-assembly_contigs.fa_assembly.RAST.CDS.2545_mRNA, bin6_SPAdes_re-assembly_contigs.fa_assembly.RAST.CDS.2545